AGORA2 Escherichia coli DEC4F: Miscellaneous
Organism: Escherichia coli DEC4F
16 reactions and 31 genes.

1. ADP:alpha-D-aldose-1-phosphate adenylyltransferase
   ADP + beta-L-Aldose 1-phosphate ⇌ ADP-aldose + hydrogenphosphate  (cytosol)
   Genes: WP_001090366.1

2. Amide hydrolase
   Amide + Water ⇌ R total + Ammonium  (cytosol)
   Genes: WP_001301638.1 or BC56_RS03915

3. cyclic 2,3-diphosphoglycerate synthase
   2,3-bisphosphonato-D-glycerate(5-) + ATP + proton ⇌ ADP + Cyclic 2,3-bisphospho-D-glycerate + hydrogenphosphate  (cytosol)
   Genes: BC56_RS09540 or WP_001219242.1

4. D-Glyceraldehyde 3-phosphate phosphatase
   L-arginine + Glyceraldehyde 3-phosphate ⇌ proton + L-N2-(2-Carboxyethyl)arginine + hydrogenphosphate  (cytosol)
   Genes: WP_000357265.1 or BC56_RS07300

5. Carboxylic Acid Dissociation, EC 4.2.1.1
   Carbon dioxide + Water ⇌ proton + Bicarbonate  (cytosol)
   Genes: (BC56_RS23605 or BC56_RS01115 or WP_000658652.1) or WP_000651595.1

6. Peptidylproline Cis-Trans-Isomerase, EC 5.2.1.8
   Peptidylproline-(Omega=0) ⇌ Peptidylproline-(Omega=180)  (cytosol)
   Genes: WP_000861334.1

7. Aminoacyl-tRNA Aminoacylhydrolase, EC 3.1.1.29
   N-Substituted-Aminoacyl-tRNA + Water → N-Substituted-Amino-Acid + tRNA  (cytosol)
   Genes: BC56_RS00645

8. S-Adenosyl-L-Methionine:2- (3-Carboxy-3-Aminopropyl)-L-Histidine Methyltransferase, EC 2.1.1.98
   Peptide-2-[3-Carboxy-3-(Methylammonio)Propyl]-L-Histidine + S-Adenosyl-L-homocysteine + proton ⇌ Peptide-2-(3-Carboxy-3-Aminopropyl)-L-Histidine + S-Adenosyl-L-methionine  (cytosol)
   Genes: WP_000068725.1 or BC56_RS18990 or WP_000838077.1

9. alcohol:NAD+ oxidoreductase
   2-Hydroxymethylnaphthalene + Nicotinamide adenine dinucleotide ⇌ 2-Naphthaldehyde + proton + Nicotinamide adenine dinucleotide - reduced  (cytosol)
   Genes: BC56_RS02300 or BC56_RS16650 or BC56_RS17430 or BC56_RS05535 or BC56_RS23665

10. alcohol:NAD+ oxidoreductase
   1-Hydroxymethylnaphthalene + Nicotinamide adenine dinucleotide ⇌ 1-Naphthaldehyde + proton + Nicotinamide adenine dinucleotide - reduced  (cytosol)
   Genes: BC56_RS17430 or BC56_RS16650 or BC56_RS02300 or BC56_RS05535 or BC56_RS23665

11. Orthophosphoric-monoester phosphohydrolase (alkaline optimum)
   Water + Phosphate monoester ⇌ proton + alcohol + hydrogenphosphate  (cytosol)
   Genes: WP_000114286.1 or WP_000985542.1

12. NAD+:peptide-diphthamide N-(ADP-D-ribosyl)transferase
   Nicotinamide adenine dinucleotide + Peptide diphthamide ⇌ proton + Nicotinamide + Peptide N-(ADP-D-ribosyl)diphthamide  (cytosol)
   Genes: BC56_RS01810 or WP_000477811.1

13. primary_alcohol:NAD+ oxidoreductase
   Primary alcohol + Nicotinamide adenine dinucleotide ⇌ Aldehyde + proton + Nicotinamide adenine dinucleotide - reduced  (cytosol)
   Genes: BC56_RS05535 or BC56_RS23665 or BC56_RS16650 or BC56_RS17430 or BC56_RS02300

14. [Acetyl-CoA carboxylase] phosphate phosphohydrolase
   [Acetyl-CoA carboxylase] phosphate + Water ⇌ [Acetyl-CoA carboxylase] + proton + hydrogenphosphate  (cytosol)
   Genes: WP_000057871.1 or WP_000482901.1

15. Peroxidase (Multiple Substrates), EC 1.11.1.21, 1.11.1.6, 1.11.1.7
   Hydrogen peroxide + methanol → formaldehyde + 2 Water  (cytosol)
   Genes: (WP_000488340.1 or BC56_RS20765 or BC56_RS03980 or BC56_RS14605) or (BC56_RS20765 or BC56_RS03980)

16. Secondary_alcohol:NAD+ oxidoreductase
   Secondary alcohol + Nicotinamide adenine dinucleotide ⇌ proton + Ketone + Nicotinamide adenine dinucleotide - reduced  (cytosol)
   Genes: BC56_RS05535 or BC56_RS23665 or BC56_RS16650 or BC56_RS17430 or BC56_RS02300